Pentose Phosphate Pathway in Shewanella oneidensis MR-1
Subsystem of iMR1_799_fix (Fxe/biomodels), a genome-scale metabolic model of Shewanella oneidensis MR-1. It holds 12 reactions and 11 genes.

1. glucose 6-phosphate dehydrogenase
   D-Glucose 6-phosphate + NADP+ ⇌ 6-phospho-D-glucono-1,5-lactone + H+ + NADPH  (cytoplasm)
   Genes: SO_2489

2. 6-phosphogluconolactonase, EC 3.1.1.31
   6-phospho-D-glucono-1,5-lactone + H2O → 6-Phospho-D-gluconate + H+  (cytoplasm)
   Genes: SO_2488

3. phosphogluconate dehydrogenase
   6-Phospho-D-gluconate + NADP+ → CO2 + NADPH + D-Ribulose 5-phosphate  (cytoplasm)
   Genes: SO_1902

4. Phosphoribulokinase
   ATP + D-Ribulose 5-phosphate → ADP + H+ + D-Ribulose 1,5-bisphosphate  (cytoplasm)
   Genes: SO_0878

5. ribulose 5-phosphate 3-epimerase, EC 5.1.3.1
   D-Ribulose 5-phosphate ⇌ D-Xylulose 5-phosphate  (cytoplasm)
   Genes: SO_0292

6. transketolase, EC 2.2.1.1
   alpha-D-Ribose 5-phosphate + D-Xylulose 5-phosphate ⇌ Glyceraldehyde 3-phosphate + Sedoheptulose 7-phosphate  (cytoplasm)
   Genes: SO_0930

7. transaldolase
   Glyceraldehyde 3-phosphate + Sedoheptulose 7-phosphate ⇌ D-Erythrose 4-phosphate + D-Fructose 6-phosphate  (cytoplasm)
   Genes: SO_3546

8. transketolase, EC 2.2.1.1
   D-Erythrose 4-phosphate + D-Xylulose 5-phosphate ⇌ D-Fructose 6-phosphate + Glyceraldehyde 3-phosphate  (cytoplasm)
   Genes: SO_0930

9. Xylulose-5-phosphate phosphoketolase
   Phosphate + D-Xylulose 5-phosphate → Acetyl phosphate + Glyceraldehyde 3-phosphate + H2O  (cytoplasm)
   Genes: SO_3542

10. ribose-5-phosphate isomerase, EC 5.3.1.6
   alpha-D-Ribose 5-phosphate ⇌ D-Ribulose 5-phosphate  (cytoplasm)
   Genes: SO_1150

11. phosphogluconate dehydratase
   6-Phospho-D-gluconate → 2-Dehydro-3-deoxy-D-gluconate 6-phosphate + H2O  (cytoplasm)
   Genes: SO_2487

12. 2-dehydro-3-deoxy-phosphogluconate aldolase, EC 4.1.2.14, 4.1.2.55
   2-Dehydro-3-deoxy-D-gluconate 6-phosphate → Glyceraldehyde 3-phosphate + Pyruvate  (cytoplasm)
   Genes: SO_2486